1080 (emmaatlls/git_repository_emma): Other Amino Acid Metabolism
Organism: an organism or community that the file does not name
3 reactions and 3 genes.
The model file names no subsystems; reactions are grouped by the subsystem or pathway that their identifiers have in BiGG, VMH, KEGG or MetaCyc, so a group may be only a fragment of its pathway.

1. Choline dehydrogenase (CHOLD), EC 1.1.1.1
   Choline + Nicotinamide adenine dinucleotide => Betaine aldehyde + H+ + Nicotinamide adenine dinucleotide - reduced  (cytosol)
   Genes: NOCFIE_01434 or NOCFIE_01663

2. D amino acid oxidase (DALAOX), EC 1.4.3.19, 1.4.3.3
   D-Alanine + H2O + O2 => Hydrogen peroxide + Ammonium + Pyruvate  (cytosol)
   Genes: NOCFIE_00120

3. NH4OH dissociation (NH4OHDs)
   H+ + Ammonium hydroxide <=> H2O + Ammonium  (cytosol)